De Novo Triacylglycerol Biosynthesis TG(i-22:0/a-21:0/a-25:0) (SMP0042060, PW042964)

Organism: Homo sapiens
Category: Metabolic

Reactions:
1. NADH + Dihydroxyacetone phosphate + Hydrogen Ion => NAD + Glycerol 3-phosphate; enzyme: Glycerol-3-phosphate dehydrogenase [NAD(+)], cytoplasmic (GPD1)
2. Isodocosanoyl-CoA + Glycerol 3-phosphate => Coenzyme A + LPA(i-22:0/0:0); enzyme: Glycerol-3-phosphate acyltransferase 1, mitochondrial (GPAM)
3. Anteisoheneicosanoyl-CoA + LPA(i-22:0/0:0) => Coenzyme A + PA(i-22:0/a-21:0); enzyme: 1-acyl-sn-glycerol-3-phosphate acyltransferase alpha (AGPAT1)
4. Water + PA(i-22:0/a-21:0) => DG(i-22:0/a-21:0/0:0) + Phosphate; enzyme: Phosphatidate phosphatase LPIN1 (LPIN1)
5. DG(i-22:0/a-21:0/0:0) + Anteisopentacosanoyl-CoA => Coenzyme A + TG(i-22:0/a-21:0/a-25:0); enzyme: Diacylglycerol O-acyltransferase 1 (DGAT1)

Linked pathways:
Glycolysis via Dihydroxyacetone phosphate

Proteins:
Glycerol-3-phosphate acyltransferase 1, mitochondrial (GPAM, Q9HCL2); Glycerol-3-phosphate dehydrogenase [NAD(+)], cytoplasmic (GPD1, P21695); 1-acyl-sn-glycerol-3-phosphate acyltransferase alpha (AGPAT1, Q99943); Diacylglycerol O-acyltransferase 1 (DGAT1, O75907); Phosphatidate phosphatase LPIN1 (LPIN1, Q14693)

Metabolites:
Anteisoheneicosanoyl-CoA; Anteisopentacosanoyl-CoA; Coenzyme A; DG(i-22:0/a-21:0/0:0); Dihydroxyacetone phosphate; Glycerol 3-phosphate; Hydrogen Ion; Isodocosanoyl-CoA; LPA(i-22:0/0:0); NAD; NADH; PA(i-22:0/a-21:0); Phosphate; TG(i-22:0/a-21:0/a-25:0); Water

Description:
A triglyceride (TG, triacylglycerol, TAG, or triacylglyceride) is an ester derived from glycerol and three fatty acids. Triglycerides are the main constituents of body fat in humans and other animals, as well as vegetable fat. They are also present in the blood to enable the bidirectional transference of adipose fat and blood glucose from the liver, and are a major component of human skin oils. (Wikipedia) De novo biosynthesis of triglycerides is also known as the phosphatidic acid pathway, and it is mainly associated with the liver and adipose tissue. All membrane-localized enzymes are coloured dark green in the image. First, dihydroxyacetone phosphate (or glycerone phosphate) from glycolysis is used by the cytosolic enzyme glycerol-3-phosphate dehydrogenase [NAD(+)] to synthesize sn-glycerol 3-phosphate. Second, the mitochondrial outer membrane enzyme glycerol-3-phosphate acyltransferase esterifies an acyl-group to the sn-1 position of sn-glycerol 3-phosphate to form 1-acyl-sn-glycerol 3-phosphate (lysophosphatidic acid or LPA). The next three steps are localized to the endoplasmic reticulum membrane. The enzyme 1-acyl-sn-glycerol-3-phosphate acyltransferase converts LPA into phosphatidic acid (1,2-diacyl-sn-glycerol 3-phosphate) by esterifying an acyl-group to the sn-2 position of the glycerol backbone. Next, magnesium-dependent phosphatidate phosphatase catalyzes the conversion of phosphatidic acid into diacylglycerol. Last, the enzyme diacylglycerol O-acyltransferase synthesizes triacylglycerol from diacylglycerol and a fatty acyl-CoA.

References:
PMID 18238778, PMID 21873652, PMID 16214399, PMID 8944226, PMID 24549054, PMID 7772607, PMID 14702039, PMID 17974005